Cardiolipin Biosynthesis CL(8:0/i-13:0/18:0/19:0) (SMP0377940)

Organism: Homo sapiens
Category: Metabolite Pathway / Metabolic

Description:
Cardiolipin (CL) is an important component of the inner mitochondrial membrane where it constitutes about 20% of the total lipid composition. It is essential for the optimal function of numerous enzymes that are involved in mitochondrial energy metabolism (Wikipedia). Cardiolipin biosynthesis occurs mainly in the mitochondria, but there also exists an alternative synthesis route for CDP-diacylglycerol that takes place in the endoplasmic reticulum. This second route may supplement this pathway. All membrane-localized enzymes are coloured dark green in the image. First, dihydroxyacetone phosphate (or glycerone phosphate) from glycolysis is used by the cytosolic enzyme glycerol-3-phosphate dehydrogenase [NAD(+)] to synthesize sn-glycerol 3-phosphate. Second, the mitochondrial outer membrane enzyme glycerol-3-phosphate acyltransferase esterifies an acyl-group to the sn-1 position of sn-glycerol 3-phosphate to form 1-acyl-sn-glycerol 3-phosphate (lysophosphatidic acid or LPA). Third, the enzyme 1-acyl-sn-glycerol-3-phosphate acyltransferase converts LPA into phosphatidic acid (PA or 1,2-diacyl-sn-glycerol 3-phosphate) by esterifying an acyl-group to the sn-2 position of the glycerol backbone. PA is then transferred to the inner mitochondrial membrane to continue cardiolipin synthesis. Fourth, magnesium-dependent phosphatidate cytidylyltransferase catalyzes the conversion of PA into CDP-diacylglycerol. Fifth, CDP-diacylglycerol--glycerol-3-phosphate 3-phosphatidyltransferase synthesizes phosphatidylglycerophosphate (PGP). Sixth, phosphatidylglycerophosphatase and protein-tyrosine phosphatase dephosphorylates PGP to form phosphatidylglycerol (PG). Last, cardiolipin synthase catalyzes the synthesis of cardiolipin by transferring a phosphatidyl group from a second CDP-diacylglycerol to PG. It requires a divalent metal cation cofactor.

Proteins:
Glycerol-3-phosphate dehydrogenase [NAD(+)], cytoplasmic (GPD1, P21695); 1-Acyl-sn-glycerol-3-phosphate acyltransferase epsilon (AGPAT5, Q9NUQ2); Phosphatidate cytidylyltransferase 2 (CDS2, O95674); CDP-diacylglycerol--glycerol-3-phosphate 3-phosphatidyltransferase, mitochondrial (PGS1, Q32NB8); Phosphatidylglycerophosphatase and protein-tyrosine phosphatase 1 (PTPMT1, Q8WUK0); Cardiolipin synthase (CRLS1, Q9UJA2); Glycerol-3-phosphate acyltransferase

Genes in the diagram:
GPAM

Metabolites:
Coenzyme A; Cytidine monophosphate; Cytidine triphosphate; Dihydroxyacetone phosphate; Glycerol 3-phosphate; Hydrogen Ion; Isotridecanoyl-CoA; LysoPA(8:0/0:0); NAD; NADH; Octanoyl-CoA; PA(8:0/i-13:0); PG(16:0/16:0); Phosphate; Pyrophosphate; Water

Reactions among these elements:
1. Dihydroxyacetone phosphate + NADH => Glycerol 3-phosphate + NAD; catalysed by Glycerol-3-phosphate dehydrogenase [NAD(+)], cytoplasmic (GPD1)
2. Octanoyl-CoA + Glycerol 3-phosphate => Coenzyme A + LysoPA(8:0/0:0); catalysed by Glycerol-3-phosphate acyltransferase (GPAM)
3. LysoPA(8:0/0:0) + Isotridecanoyl-CoA => Coenzyme A + PA(8:0/i-13:0); catalysed by 1-Acyl-sn-glycerol-3-phosphate acyltransferase epsilon

References:
PMID 16678169, PMID 21173190, PMID 22409430, PMID 18238778, PMID 16460752, PMID 24549054, PMID 7772607, PMID 14702039, PMID 17974005